Cardiolipin Biosynthesis CL(22:5(4Z,7Z,10Z,13Z,16Z)/22:5(4Z,7Z,10Z,13Z,16Z)/22:6(4Z,7Z,10Z,13Z,16Z,19Z)/22:6(4Z,7Z,10Z,13Z,16Z,19Z)) (SMP0080192, PW081208)

Organism: Bos taurus
Category: Metabolic

Summary
Cardiolipin (CL) is an important component of the inner mitochondrial membrane where it constitutes about 20% of the total lipid composition. It is essential for the optimal function of numerous enzymes that are involved in mitochondrial energy metabolism. (Wikipedia) Cardiolipin biosynthesis occurs mainly in the mitochondria, but there also exists an alternative synthesis route for CDP-diacylglycerol that takes place in the endoplasmic reticulum. This second route may supplement this pathway. All membrane-localized enzymes are coloured dark green in the image. First, dihydroxyacetone phosphate (or glycerone phosphate) from glycolysis is used by the cytosolic enzyme glycerol-3-phosphate dehydrogenase [NAD(+)] to synthesize sn-glycerol 3-phosphate. Second, the mitochondrial outer membrane enzyme glycerol-3-phosphate acyltransferase esterifies an acyl-group to the sn-1 position of sn-glycerol 3-phosphate to form 1-acyl-sn-glycerol 3-phosphate (lysophosphatidic acid or LPA). Third, the enzyme 1-acyl-sn-glycerol-3-phosphate acyltransferase converts LPA into phosphatidic acid (PA or 1,2-diacyl-sn-glycerol 3-phosphate) by esterifying an acyl-group to the sn-2 position of the glycerol backbone. PA is then transferred to the inner mitochondrial membrane to continue cardiolipin synthesis. Fourth, magnesium-dependent phosphatidate cytidylyltransferase catalyzes the conversion of PA into CDP-diacylglycerol. Fifth, CDP-diacylglycerol--glycerol-3-phosphate 3-phosphatidyltransferase synthesizes phosphatidylglycerophosphate (PGP). Sixth, phosphatidylglycerophosphatase and protein-tyrosine phosphatase dephosphorylates PGP to form phosphatidylglycerol (PG). Last, cardiolipin synthase catalyzes the synthesis of cardiolipin by transferring a phosphatidyl group from a second CDP-diacylglycerol to PG. It requires a divalent metal cation cofactor.

Proteins
Glycerol-3-phosphate dehydrogenase [NAD(+)], cytoplasmic (GPD1, Q5EA88); Phosphatidate cytidylyltransferase 2 (CDS2, A0JNC1); Dihydroxyacetone phosphate acyltransferase (GNPAT, A4IF87); CDP-diacylglycerol--glycerol-3-phosphate 3-phosphatidyltransferase, mitochondrial (PGS1, Q2KJ28); CRLS1 protein (CRLS1, A5PJS7); Protein tyrosine phosphatase, mitochondrial 1 (PTPMT1, Q2NKZ7); 1-acyl-sn-glycerol-3-phosphate acyltransferase delta (AGPAT4, Q5E9R2)

Metabolites
CDP-DG(22:5(4Z,7Z,10Z,13Z,16Z)/22:5(4Z,7Z,10Z,13Z,16Z)); CDP-DG(22:6(4Z,7Z,10Z,13Z,16Z,19Z)/22:6(4Z,7Z,10Z,13Z,16Z,19Z)); CL(22:5(4Z,7Z,10Z,13Z,16Z)/22:5(4Z,7Z,10Z,13Z,16Z)/22:6(4Z,7Z,10Z,13Z,16Z,19Z)/22:6(4Z,7Z,10Z,13Z,16Z,19Z)); Coenzyme A; Cytidine monophosphate; Cytidine triphosphate; Dihydroxyacetone phosphate; Glycerol 3-phosphate; Hydrogen Ion; LPA(22:5(4Z,7Z,10Z,13Z,16Z)/0:0); NAD; NADH; Osbondoyl-CoA; PA(22:5(4Z,7Z,10Z,13Z,16Z)/22:5(4Z,7Z,10Z,13Z,16Z)); PG(22:5(4Z,7Z,10Z,13Z,16Z)/22:5(4Z,7Z,10Z,13Z,16Z)); PGP(22:5(4Z,7Z,10Z,13Z,16Z)/22:5(4Z,7Z,10Z,13Z,16Z)); Phosphate; Pyrophosphate; Water

Reactions
1. NADH + Dihydroxyacetone phosphate + Hydrogen Ion => NAD + Glycerol 3-phosphate; catalyst: Glycerol-3-phosphate dehydrogenase [NAD(+)], cytoplasmic (GPD1)
2. Osbondoyl-CoA + Glycerol 3-phosphate => Coenzyme A + LPA(22:5(4Z,7Z,10Z,13Z,16Z)/0:0); catalyst: Dihydroxyacetone phosphate acyltransferase (GNPAT)
3. Osbondoyl-CoA + LPA(22:5(4Z,7Z,10Z,13Z,16Z)/0:0) => Coenzyme A + PA(22:5(4Z,7Z,10Z,13Z,16Z)/22:5(4Z,7Z,10Z,13Z,16Z)); catalyst: 1-acyl-sn-glycerol-3-phosphate acyltransferase delta (AGPAT4)
4. Transport: PA(22:5(4Z,7Z,10Z,13Z,16Z)/22:5(4Z,7Z,10Z,13Z,16Z)) [Mitochondrial Outer Membrane] => PA(22:5(4Z,7Z,10Z,13Z,16Z)/22:5(4Z,7Z,10Z,13Z,16Z)) [Mitochondrial Inner Membrane]
5. Cytidine triphosphate + PA(22:5(4Z,7Z,10Z,13Z,16Z)/22:5(4Z,7Z,10Z,13Z,16Z)) => CDP-DG(22:5(4Z,7Z,10Z,13Z,16Z)/22:5(4Z,7Z,10Z,13Z,16Z)) + Pyrophosphate; catalyst: Phosphatidate cytidylyltransferase 2 (CDS2); EC 2.7.7.41
6. CDP-DG(22:5(4Z,7Z,10Z,13Z,16Z)/22:5(4Z,7Z,10Z,13Z,16Z)) + Glycerol 3-phosphate => Cytidine monophosphate + PGP(22:5(4Z,7Z,10Z,13Z,16Z)/22:5(4Z,7Z,10Z,13Z,16Z)); catalyst: CDP-diacylglycerol--glycerol-3-phosphate 3-phosphatidyltransferase, mitochondrial (PGS1); EC 2.7.8.5
7. Water + PGP(22:5(4Z,7Z,10Z,13Z,16Z)/22:5(4Z,7Z,10Z,13Z,16Z)) => Phosphate + PG(22:5(4Z,7Z,10Z,13Z,16Z)/22:5(4Z,7Z,10Z,13Z,16Z)); catalyst: Protein tyrosine phosphatase, mitochondrial 1 (PTPMT1)
8. CDP-DG(22:6(4Z,7Z,10Z,13Z,16Z,19Z)/22:6(4Z,7Z,10Z,13Z,16Z,19Z)) + PG(22:5(4Z,7Z,10Z,13Z,16Z)/22:5(4Z,7Z,10Z,13Z,16Z)) => Cytidine monophosphate + CL(22:5(4Z,7Z,10Z,13Z,16Z)/22:5(4Z,7Z,10Z,13Z,16Z)/22:6(4Z,7Z,10Z,13Z,16Z,19Z)/22:6(4Z,7Z,10Z,13Z,16Z,19Z)); catalyst: CRLS1 protein (CRLS1)

Linked pathways
Glycolysis via Dihydroxyacetone phosphate